One subsystem of Path2Models BMID000000141304, a genome-scale metabolic model of Escherichia coli (strain K12 / DH10B): 21 reactions and 17 genes.
The model assigns no subsystems; reactions are grouped by the KEGG pathway of their KEGG reaction, so a group may be only a fragment of its pathway. Arrows are two-way because the pipeline did not curate directions.

1. UDPglucose:lipopolysaccharide glucosyltransferase, EC 2.4.1.-, 2.4.1.58
   UDP + D-glucosyllipopolysaccharide <-> 1-acyl-sn-glycero-3-phosphoserine + UDP-D-glucose(2-)  (intracellular)
   Genes: ECDH10B_3808

2. D-glycero-beta-D-manno-heptose-7-phosphate aldose-ketose-isomerase, EC 5.3.1.28
   sedoheptulose 7-phosphate(2-) <-> D-glycero-beta-D-manno-heptose 7-phosphate  (intracellular)
   Genes: ECDH10B_0204

3. ATP:D-glycero-beta-D-manno-heptose 7-phosphate 1-phosphotransferase, EC 2.7.1.167
   H(+) + D-glycero-beta-D-manno-heptose 1,7-bisphosphate + ADP <-> D-glycero-beta-D-manno-heptose 7-phosphate + ATP  (intracellular)
   Genes: ECDH10B_3227

4. D-glycero-beta-D-manno-heptose 1,7-bisphosphate 7-phosphohydrolase, EC 3.1.3.82
   D-glycero-beta-D-manno-heptose 1,7-bisphosphate + H2O <-> D-glycero-beta-D-manno-heptose 1-phosphate + phosphate  (intracellular)
   Genes: ECDH10B_0181

5. ATP:D-glycero-beta-D-manno-heptose 1-phosphate adenylyltransferase, EC 2.7.7.70
   H(+) + D-glycero-beta-D-manno-heptose 1-phosphate + ATP <-> diphosphate(3-) + ADP-D-glycero-D-manno-heptose(2-)  (intracellular)
   Genes: ECDH10B_3227

6. ADP-D-glycero-D-manno-heptose 6-epimerase, EC 5.1.3.20
   ADP-D-glycero-D-manno-heptose(2-) <-> ADP-L-glycero-beta-D-manno-heptose  (intracellular)
   Genes: ECDH10B_3801

7. CTP:3-deoxy-D-manno-octulosonate cytidylyltransferase, EC 2.7.7.38
   H(+) + diphosphate(3-) + CMP-3-deoxy-D-manno-octulosonate <-> CTP(3-) + 3-deoxy-D-manno-octulosonate  (intracellular)
   Genes: ECDH10B_0988

8. 3-Deoxy-D-manno-octulosonate-8-phosphate 8-phosphohydrolase, EC 3.1.3.45
   phosphate + 3-deoxy-D-manno-octulosonate <-> 8-phosphonato-3-deoxy-D-manno-oct-2-ulosonate(3-) + H2O  (intracellular)
   Genes: ECDH10B_3372

9. phosphoenolpyruvate:D-arabinose-5-phosphate C-(1-carboxyvinyl)transferase (phosphate-hydrolysing, 2-carboxy-2-oxoethyl-forming), EC 2.5.1.55, 4.1.2.16
   D-arabinose 5-phosphate + H2O + phosphoenolpyruvate <-> 8-phosphonato-3-deoxy-D-manno-oct-2-ulosonate(3-) + phosphate  (intracellular)
   Genes: ECDH10B_1268

10. R05075, EC 2.3.1.-
   holo-[acyl-carrier protein] + Kdo2-lipid A(6-) <-> (KDO)2-(lauroyl)-lipid IVA + myristoyl-[acyl-carrier protein]  (intracellular)
   Genes: ECDH10B_1996

11. R05146, EC 2.3.1.-
   (KDO)2-(lauroyl)-lipid IVA + holo-[acyl-carrier protein] <-> a dodecanoyl-[acp] + (KDO)2-lipid IVA  (intracellular)
   Genes: ECDH10B_1125

12. CMP-3-deoxy-D-manno-oct-2-ulosonate:(KDO)-lipid IVA 3-deoxy-D-manno-oct-2-ulosonate transferase, EC 2.4.99.13
   H(+) + CMP + (KDO)2-lipid IVA <-> (KDO)-lipid IVA + CMP-3-deoxy-D-manno-octulosonate  (intracellular)
   Genes: ECDH10B_3815

13. CMP-3-deoxy-D-manno-oct-2-ulosonate:lipid IVA 3-deoxy-D-manno-oct-2-ulosonate transferase, EC 2.4.99.12
   H(+) + (KDO)-lipid IVA + CMP <-> lipid IVA(4-) + CMP-3-deoxy-D-manno-octulosonate  (intracellular)
   Genes: ECDH10B_3815

14. ATP:2,3,2',3'-tetrakis(3-hydroxytetradecanoyl)-D-glucosaminyl-beta-D-1,6-glucosaminyl-alpha-phosphate 4-O'-phosphotransferase, EC 2.7.1.130
   H(+) + lipid IVA(4-) + ADP <-> lipid A disaccharide + ATP  (intracellular)
   Genes: ECDH10B_0985

15. UDP-2,3-bis(3-hydroxytetradecanoyl)glucosamine:2,3-bis-(3-hydroxytetradecanoyl)-alpha-D-glucosaminyl-1-phosphate 2,3-bis(3-hydroxytetradecanoyl)-glucosaminyltransferase, EC 2.4.1.182
   H(+) + lipid A disaccharide + UDP <-> UDP-2,3-bis(3-hydroxytetradecanoyl)-D-glucosamine(2-) + lipid X(2-)  (intracellular)
   Genes: ECDH10B_0162

16. UDP-2,3-bis[(3R)-3-hydroxymyristoyl]-alpha-D-glucosamine 2,3-bis[(3R)-3-hydroxymyristoyl]-beta-D-glucosaminyl 1-phosphate phosphohydrolase, EC 3.6.1.54
   2 H(+) + lipid X(2-) + UMP(2-) <-> UDP-2,3-bis(3-hydroxytetradecanoyl)-D-glucosamine(2-) + H2O  (intracellular)
   Genes: ECDH10B_0480

17. (3R)-3-hydroxymyristoyl-[acyl-carrier protein]:UDP-3-O-[(3R)-3-hydroxymyristoyl]-alpha-D-glucosamine N-acetyltransferase, EC 2.3.1.191
   UDP-2,3-bis(3-hydroxytetradecanoyl)-D-glucosamine(2-) + holo-[acyl-carrier protein] <-> (3R)-3-Hydroxytetradecanoyl-[acyl-carrier protein] + UDP-3-O-[(3R)-3-hydroxytetradecanoyl]-D-glucosamine(1-)  (intracellular)
   Genes: ECDH10B_0159

18. (R)-3-Hydroxytetradecanoly-[acyl-carrier-protein]:UDP-N-acetyl-glucosamine 3-O-(3-hydroxytetradecanoyl)transferase, EC 2.3.1.129
   UDP-3-O-[(3R)-3-hydroxytetradecanoyl]-N-acetyl-alpha-D-glucosamine + holo-[acyl-carrier protein] <-> (3R)-3-Hydroxytetradecanoyl-[acyl-carrier protein] + UDP-N-acetyl-alpha-D-glucosamine(2-)  (intracellular)
   Genes: ECDH10B_0161

19. UDP-3-O-[(3R)-3-hydroxymyristoyl]-N-acetylglucosamine amidohydrolase, EC 3.5.1.108
   H2O + UDP-3-O-[(3R)-3-hydroxytetradecanoyl]-N-acetyl-alpha-D-glucosamine <-> UDP-3-O-[(3R)-3-hydroxytetradecanoyl]-D-glucosamine(1-) + acetate  (intracellular)
   Genes: ECDH10B_0078

20. D-glycero-alpha-D-manno-heptose 1,7-bisphosphate 7-phosphohydrolase, EC 3.1.3.83
   H2O + D-glycero-alpha-D-manno-heptose 1,7-bisphosphate <-> D-glycero-alpha-D-manno-heptose 1-phosphate + phosphate  (intracellular)
   Genes: ECDH10B_0181

21. D-glycero-alpha-D-manno-heptose 7-phosphate aldose-ketose-isomerase, EC 5.3.1.28
   sedoheptulose 7-phosphate(2-) <-> D-glycero-alpha-D-manno-heptose 7-phosphate  (intracellular)
   Genes: ECDH10B_0204

Genes: ECDH10B_0988, ECDH10B_3372, ECDH10B_0985, ECDH10B_0162, ECDH10B_3808, ECDH10B_0204, ECDH10B_0181, ECDH10B_3227, ECDH10B_1125, ECDH10B_1996, ECDH10B_3815, ECDH10B_3801, ECDH10B_0480, ECDH10B_1268, ECDH10B_0159, ECDH10B_0078, ECDH10B_0161

Subsystem: Lipopolysaccharide biosynthesis